A KEGG organism pathway
Organism: Hirundo rustica (Barn swallow) (Eukaryotes > Animals > Birds > Passeriformes) (part 2 of 12)
Genes are placed on KEGG's reference pathway by orthology. The organism may not use every step.

Reaction sequence 5:
Step 10: (S)-Malate <=> Oxaloacetate. (S)-Malate + NAD+ <=> Oxaloacetate + NADH + H+ (R00342, EC 1.1.1.37). Catalysed by malate dehydrogenase: MDH1 (120751054); malate dehydrogenase: MDH2 (120761342).

Reaction sequence 6:
Step 1: beta-D-Glucose 6-phosphate <=> D-Glucono-1,5-lactone 6-phosphate. beta-D-Glucose 6-phosphate + NADP+ <=> D-Glucono-1,5-lactone 6-phosphate + NADPH + H+ (R02736, EC 1.1.1.363, 1.1.1.49). Catalysed by hexose-6-phosphate dehydrogenase: H6PD (120762391).
Step 2: D-Glucono-1,5-lactone 6-phosphate <=> 6-Phospho-D-gluconate. D-Glucono-1,5-lactone 6-phosphate + H2O <=> 6-Phospho-D-gluconate (R02035, EC 3.1.1.31). Catalysed by hexose-6-phosphate dehydrogenase: H6PD.
Step 3: 6-Phospho-D-gluconate <=> D-Ribulose 5-phosphate. 6-Phospho-D-gluconate + NADP+ <=> D-Ribulose 5-phosphate + CO2 + NADPH + H+ (R01528, EC 1.1.1.44). Catalysed by 6-phosphogluconate dehydrogenase: PGD (120762300). Alternatively: 6-Phospho-D-gluconate + NAD+ <=> D-Ribulose 5-phosphate + CO2 + NADH + H+ (R10221, EC 1.1.1.343). Catalysed by 6-phosphogluconate dehydrogenase: PGD.
Step 4: D-Ribulose 5-phosphate <=> D-Xylulose 5-phosphate (R01529, EC 5.1.3.1). Catalysed by ribulose-phosphate 3-epimerase: RPE (120754867).
Step 5: From the product of step 3: D-Ribulose 5-phosphate <=> D-Ribose 5-phosphate. D-Ribose 5-phosphate <=> D-Ribulose 5-phosphate (R01056, EC 5.3.1.6). Catalysed by ribose 5-phosphate isomerase A: RPIA (120752959).
Step 6: D-Ribose 5-phosphate + D-Xylulose 5-phosphate <=> Sedoheptulose 7-phosphate + D-Glyceraldehyde 3-phosphate. Sedoheptulose 7-phosphate + D-Glyceraldehyde 3-phosphate <=> D-Ribose 5-phosphate + D-Xylulose 5-phosphate (R01641, EC 2.2.1.1). Catalysed by transketolase: TKT (120758139).
Step 7: Sedoheptulose 7-phosphate + D-Glyceraldehyde 3-phosphate <=> D-Erythrose 4-phosphate + D-Fructose 6-phosphate (R08575, EC 2.2.1.2). Catalysed by transaldolase: TALDO1 (120753754).
Step 8: D-Erythrose 4-phosphate + D-Xylulose 5-phosphate <=> D-Fructose 6-phosphate + D-Glyceraldehyde 3-phosphate. D-Fructose 6-phosphate + D-Glyceraldehyde 3-phosphate <=> D-Erythrose 4-phosphate + D-Xylulose 5-phosphate (R01067, EC 2.2.1.1). Catalysed by transketolase: TKT.
Step 9: D-Fructose 6-phosphate <=> alpha-D-Glucose 6-phosphate. alpha-D-Glucose 6-phosphate <=> D-Fructose 6-phosphate (R13199, EC 5.3.1.9). Catalysed by glucose-6-phosphate isomerase: GPI (120757614).
Step 10: alpha-D-Glucose 6-phosphate <=> beta-D-Glucose 6-phosphate (R02739, EC 5.3.1.9). Catalysed by glucose-6-phosphate isomerase: GPI.

Reaction sequence 7:
Step 1: alpha-D-Glucose <=> alpha-D-Glucose 6-phosphate. ATP + alpha-D-Glucose <=> ADP + alpha-D-Glucose 6-phosphate (R01786, EC 2.7.1.1, 2.7.1.2). Catalysed by hexokinase: 120755927, HK1 (120756173), HK3 (120759247), 120764097; glucokinase: GCK (120764125). Alternatively: alpha-D-Glucose + ADP <=> alpha-D-Glucose 6-phosphate + AMP (R09085, EC 2.7.1.147). Catalysed by ADP-dependent glucokinase: ADPGK (120758685).
Step 2: alpha-D-Glucose 6-phosphate <=> D-Fructose 6-phosphate. Reaction R13199 (GPI), as in step 9 of reaction sequence 6.
Step 3: D-Fructose 6-phosphate <=> D-Fructose 1,6-bisphosphate. ATP + D-Fructose 6-phosphate <=> ADP + D-Fructose 1,6-bisphosphate (R00756, EC 2.7.1.11). Catalysed by 6-phosphofructokinase 1: PFKP (120750150), PFKL (120757318), PFKM (120764450).
Step 4: D-Fructose 1,6-bisphosphate <=> Glycerone phosphate + D-Glyceraldehyde 3-phosphate (R01068, EC 4.1.2.13). Catalysed by fructose-bisphosphate aldolase, class I: ALDOC (120761486).
Step 5: Glycerone phosphate <=> D-Glyceraldehyde 3-phosphate. D-Glyceraldehyde 3-phosphate <=> Glycerone phosphate (R01015, EC 5.3.1.1). Catalysed by triosephosphate isomerase (TIM): TPI1 (120749357).
Step 6: D-Glyceraldehyde 3-phosphate <=> 3-Phospho-D-glyceroyl phosphate. D-Glyceraldehyde 3-phosphate + Orthophosphate + NAD+ <=> 3-Phospho-D-glyceroyl phosphate + NADH + H+ (R01061, EC 1.2.1.12). Catalysed by glyceraldehyde 3-phosphate dehydrogenase (phosphorylating): GAPDH (120748507).
Step 7: 3-Phospho-D-glyceroyl phosphate <=> 3-Phospho-D-glycerate. ATP + 3-Phospho-D-glycerate <=> ADP + 3-Phospho-D-glyceroyl phosphate (R01512, EC 2.7.2.3). Catalysed by phosphoglycerate kinase: PGK1 (120761974).
Step 8: 3-Phospho-D-glycerate <=> 2-Phospho-D-glycerate. 2-Phospho-D-glycerate <=> 3-Phospho-D-glycerate (R01518, EC 5.4.2.11). Catalysed by 2,3-bisphosphoglycerate-dependent phosphoglycerate mutase: PGAM1 (120755968); bisphosphoglycerate/phosphoglycerate mutase: BPGM (120751396).
Step 9: 2-Phospho-D-glycerate <=> Phosphoenolpyruvate. 2-Phospho-D-glycerate <=> Phosphoenolpyruvate + H2O (R00658, EC 4.2.1.11). Catalysed by enolase 1/2/3: ENO2 (120749273), ENO1 (120762387); enolase 4: ENO4 (120756116).
Step 10: Phosphoenolpyruvate <=> Pyruvate. ATP + Pyruvate <=> ADP + Phosphoenolpyruvate (R00200, EC 2.7.1.40). Catalysed by pyruvate kinase: PKM (120758525).

Reaction sequence 8:
Step 1: L-Lysine <=> N6-(L-1,3-Dicarboxypropyl)-L-lysine. N6-(L-1,3-Dicarboxypropyl)-L-lysine + NADP+ + H2O <=> L-Lysine + 2-Oxoglutarate + NADPH + H+ (R00716, EC 1.5.1.8). Catalysed by alpha-aminoadipic semialdehyde synthase: AASS (120751602).
Step 2: N6-(L-1,3-Dicarboxypropyl)-L-lysine <=> L-2-Aminoadipate 6-semialdehyde. N6-(L-1,3-Dicarboxypropyl)-L-lysine + NAD+ + H2O <=> L-Glutamate + L-2-Aminoadipate 6-semialdehyde + NADH + H+ (R02313, EC 1.5.1.9). Catalysed by alpha-aminoadipic semialdehyde synthase: AASS.
Step 3: L-2-Aminoadipate 6-semialdehyde <=> L-2-Aminoadipate. L-2-Aminoadipate 6-semialdehyde + NAD+ + H2O <=> L-2-Aminoadipate + NADH + H+ (R03102, EC 1.2.1.31). Catalysed by aldehyde dehydrogenase family 7 member A1: ALDH7A1 (120765812). Alternatively: L-2-Aminoadipate 6-semialdehyde + NADP+ + H2O <=> L-2-Aminoadipate + NADPH + H+ (R03103, EC 1.2.1.31). Catalysed by aldehyde dehydrogenase family 7 member A1: ALDH7A1.
Step 4: L-2-Aminoadipate <=> 2-Oxoadipate. L-2-Aminoadipate + 2-Oxoglutarate <=> 2-Oxoadipate + L-Glutamate (R01939, EC 2.6.1.39). Catalysed by kynurenine/2-aminoadipate aminotransferase: AADAT (120752822).
Step 5: 2-Oxoadipate + Enzyme N6-(lipoyl)lysine => [Dihydrolipoyllysine-residue succinyltransferase] S-glutaryldihydrolipoyllysine. 2-Oxoadipate + Enzyme N6-(lipoyl)lysine <=> [Dihydrolipoyllysine-residue succinyltransferase] S-glutaryldihydrolipoyllysine + CO2 (R01940, EC 1.2.4.-). Catalysed by 2-oxoadipate dehydrogenase E1 component: DHTKD1 (120751619). Alternatively: 2-Oxoadipate + Thiamin diphosphate <=> 4-Carboxy-1-hydroxybutyryl-ThPP + CO2 (R13166, EC 1.2.4.-). Catalysed by 2-oxoadipate dehydrogenase E1 component: DHTKD1. Then: 4-Carboxy-1-hydroxybutyryl-ThPP + Enzyme N6-(lipoyl)lysine <=> [Dihydrolipoyllysine-residue succinyltransferase] S-glutaryldihydrolipoyllysine + Thiamin diphosphate (R13167, EC 1.2.4.-). Catalysed by 2-oxoadipate dehydrogenase E1 component: DHTKD1.
Step 6: [Dihydrolipoyllysine-residue succinyltransferase] S-glutaryldihydrolipoyllysine => Glutaryl-CoA. Glutaryl-CoA + Enzyme N6-(dihydrolipoyl)lysine <=> CoA + [Dihydrolipoyllysine-residue succinyltransferase] S-glutaryldihydrolipoyllysine (R02571, EC 2.3.1.61). Catalysed by 2-oxoglutarate dehydrogenase E2 component (dihydrolipoamide succinyltransferase): DLST.
- Alternative to steps 5-6: 2-Oxoadipate <=> Glutaryl-CoA. 2-Oxoadipate + CoA + NAD+ <=> Glutaryl-CoA + CO2 + NADH + H+ (R01933, EC 1.2.1.-). Catalysed by dihydrolipoyl dehydrogenase: DLD; 2-oxoglutarate dehydrogenase E2 component (dihydrolipoamide succinyltransferase): DLST; 2-oxoadipate dehydrogenase E1 component: DHTKD1.
Step 7: New starting compound: Enzyme N6-(dihydrolipoyl)lysine <=> Enzyme N6-(lipoyl)lysine. Reaction R07618 (DLD), as in step 6 of reaction sequence 5.
Step 8: From the product of step 6: Glutaryl-CoA <=> Crotonoyl-CoA. Glutaryl-CoA + Electron-transferring flavoprotein <=> Crotonoyl-CoA + Reduced electron-transferring flavoprotein + CO2 (R02488, EC 1.3.8.6). Catalysed by glutaryl-CoA dehydrogenase: GCDH (120764710).
Step 9: Crotonoyl-CoA <=> (S)-3-Hydroxybutanoyl-CoA. Reaction R03026 (ECHS1, EHHADH, HADHA), as in step 26 of reaction sequence 2.
Step 10: (S)-3-Hydroxybutanoyl-CoA <=> Acetoacetyl-CoA. Reaction R01975 (HADH, EHHADH), as in step 27 of reaction sequence 2.

Reaction sequence 9 (genes listed for only part of it):
Step 1: L-Methionine <=> S-Adenosyl-L-methionine. Orthophosphate + Diphosphate + S-Adenosyl-L-methionine <=> ATP + L-Methionine + H2O (R00177, EC 2.5.1.6). Catalysed by S-adenosylmethionine synthetase: MAT1A (120755765), MAT2B (120759191), MAT2A (120764106).
Step 2: S-Adenosyl-L-methionine <=> S-Adenosylmethioninamine. S-Adenosyl-L-methionine + H+ <=> S-Adenosylmethioninamine + CO2 (R00178, EC 4.1.1.50). Catalysed by S-adenosylmethionine decarboxylase: AMD1 (120750220).
Step 3: S-Adenosylmethioninamine <=> 5'-Methylthioadenosine. S-Adenosylmethioninamine + Putrescine <=> 5'-Methylthioadenosine + Spermidine (R01920, EC 2.5.1.16). Catalysed by spermidine synthase: SRM (120762245).
Step 4: 5'-Methylthioadenosine <=> 5-Methylthio-D-ribose. Reaction R01401. No gene is listed for this step.
Step 5: 5-Methylthio-D-ribose <=> S-Methyl-5-thio-D-ribose 1-phosphate. Reaction R04143. No gene is listed for this step.
- Alternative to steps 4-5: 5'-Methylthioadenosine <=> S-Methyl-5-thio-D-ribose 1-phosphate. 5'-Methylthioadenosine + Orthophosphate <=> Adenine + S-Methyl-5-thio-D-ribose 1-phosphate (R01402, EC 2.4.2.28). Catalysed by 5'-methylthioadenosine phosphorylase: MTAP (120765949); purine-nucleoside/S-methyl-5'-thioadenosine phosphorylase / adenosine deaminase: LACC1 (120748753).
Step 6: S-Methyl-5-thio-D-ribose 1-phosphate <=> S-Methyl-5-thio-D-ribulose 1-phosphate (R04420, EC 5.3.1.23). Catalysed by methylthioribose-1-phosphate isomerase: 120747776, MRI1 (120748315).
Step 7: S-Methyl-5-thio-D-ribulose 1-phosphate <=> 2,3-Diketo-5-methylthiopentyl-1-phosphate. S-Methyl-5-thio-D-ribulose 1-phosphate <=> 2,3-Diketo-5-methylthiopentyl-1-phosphate + H2O (R07392, EC 4.2.1.109). Catalysed by methylthioribulose-1-phosphate dehydratase: APIP (120753822).
Step 8: 2,3-Diketo-5-methylthiopentyl-1-phosphate <=> 2-Hydroxy-3-keto-5-methylthiopentenyl-1-phosphate. Reaction R07393. No gene is listed for this step.
Step 9: 2-Hydroxy-3-keto-5-methylthiopentenyl-1-phosphate <=> 1,2-Dihydroxy-5-(methylthio)pent-1-en-3-one. Reaction R07394. No gene is listed for this step.
- Alternative to steps 8-9: 2,3-Diketo-5-methylthiopentyl-1-phosphate <=> 1,2-Dihydroxy-5-(methylthio)pent-1-en-3-one. 2,3-Diketo-5-methylthiopentyl-1-phosphate + H2O <=> 1,2-Dihydroxy-5-(methylthio)pent-1-en-3-one + Orthophosphate (R07395, EC 3.1.3.77). Catalysed by enolase-phosphatase E1: ENOPH1 (120752533).
Step 10: 1,2-Dihydroxy-5-(methylthio)pent-1-en-3-one <=> 4-Methylthio-2-oxobutanoic acid. 1,2-Dihydroxy-5-(methylthio)pent-1-en-3-one + Oxygen <=> 4-Methylthio-2-oxobutanoic acid + Formate (R07364, EC 1.13.11.54). Catalysed by 1,2-dihydroxy-3-keto-5-methylthiopentene dioxygenase: ADI1 (120751126).
Step 11: 4-Methylthio-2-oxobutanoic acid <=> L-Methionine. 4-Methylthio-2-oxobutanoic acid + L-Glutamate <=> L-Methionine + 2-Oxoglutarate (R07396, EC 2.6.1.5). Catalysed by tyrosine aminotransferase: TAT (120757576).

Reaction sequence 10:
Step 1: L-Leucine <=> 4-Methyl-2-oxopentanoate. L-Leucine + 2-Oxoglutarate <=> 4-Methyl-2-oxopentanoate + L-Glutamate (R01090, EC 2.6.1.42). Catalysed by branched-chain amino acid aminotransferase: 120747718, BCAT1 (120751410).
Step 2: 4-Methyl-2-oxopentanoate + Enzyme N6-(lipoyl)lysine => [Dihydrolipoyllysine-residue (2-methylpropanoyl)transferase] S-(3-methylbutanoyl)dihydrolipoyllysine. 4-Methyl-2-oxopentanoate + Thiamin diphosphate <=> 3-Methyl-1-hydroxybutyl-ThPP + CO2 (R07601, EC 1.2.4.4). Catalysed by 2-oxoisovalerate dehydrogenase E1 component subunit alpha: 120747977; 2-oxoisovalerate dehydrogenase E1 component subunit beta: BCKDHB (120750850). Then: 3-Methyl-1-hydroxybutyl-ThPP + Enzyme N6-(lipoyl)lysine <=> [Dihydrolipoyllysine-residue (2-methylpropanoyl)transferase] S-(3-methylbutanoyl)dihydrolipoyllysine + Thiamin diphosphate (R07602, EC 1.2.4.4). Catalysed by 2-oxoisovalerate dehydrogenase E1 component subunit alpha: 120747977; 2-oxoisovalerate dehydrogenase E1 component subunit beta: BCKDHB.
Step 3: [Dihydrolipoyllysine-residue (2-methylpropanoyl)transferase] S-(3-methylbutanoyl)dihydrolipoyllysine <=> 3-Methylbutanoyl-CoA + Enzyme N6-(dihydrolipoyl)lysine. 3-Methylbutanoyl-CoA + Enzyme N6-(dihydrolipoyl)lysine <=> CoA + [Dihydrolipoyllysine-residue (2-methylpropanoyl)transferase] S-(3-methylbutanoyl)dihydrolipoyllysine (R04097, EC 2.3.1.168). Catalysed by 2-oxoisovalerate dehydrogenase E2 component (dihydrolipoyl transacylase): DBT (120756316).
Step 4: Enzyme N6-(dihydrolipoyl)lysine <=> Enzyme N6-(lipoyl)lysine. Reaction R07618 (DLD), as in step 6 of reaction sequence 5.
Step 5: From the product of step 3: 3-Methylbutanoyl-CoA <=> 3-Methylcrotonyl-CoA. 3-Methylbutanoyl-CoA + FAD <=> 3-Methylcrotonyl-CoA + FADH2 (R04095, EC 1.3.8.4, 1.3.8.7). Catalysed by acyl-CoA dehydrogenase: ACADM, 120764782; isovaleryl-CoA dehydrogenase: IVD (120753735).
Step 6: 3-Methylcrotonyl-CoA <=> 3-Methylglutaconyl-CoA. ATP + 3-Methylcrotonyl-CoA + HCO3- <=> ADP + Orthophosphate + 3-Methylglutaconyl-CoA (R04138, EC 6.4.1.4). Catalysed by 3-methylcrotonyl-CoA carboxylase alpha subunit: MCCC1 (120757079); 3-methylcrotonyl-CoA carboxylase beta subunit: 120756746, MCCC2 (120765229).
Step 7: 3-Methylglutaconyl-CoA <=> (S)-3-Hydroxy-3-methylglutaryl-CoA. (S)-3-Hydroxy-3-methylglutaryl-CoA <=> 3-Methylglutaconyl-CoA + H2O (R02085, EC 4.2.1.18). Catalysed by methylglutaconyl-CoA hydratase: AUH (120765795).
Step 8: (S)-3-Hydroxy-3-methylglutaryl-CoA <=> Acetoacetate. (S)-3-Hydroxy-3-methylglutaryl-CoA <=> Acetyl-CoA + Acetoacetate (R01360, EC 4.1.3.4). Catalysed by hydroxymethylglutaryl-CoA lyase: HMGCLL1 (120751066), HMGCL (120763251).

Reaction sequence 11:
Step 1: Oxaloacetate <=> Phosphoenolpyruvate. GTP + Oxaloacetate <=> GDP + Phosphoenolpyruvate + CO2 (R00431, EC 4.1.1.32). Catalysed by phosphoenolpyruvate carboxykinase (GTP): PCK1 (120760224). Alternatively: ITP + Oxaloacetate <=> IDP + Phosphoenolpyruvate + CO2 (R00726, EC 4.1.1.32). Catalysed by phosphoenolpyruvate carboxykinase (GTP): PCK1.
Step 2: Phosphoenolpyruvate <=> 2-Phospho-D-glycerate. Reaction R00658 (ENO2, ENO1, ENO4), as in step 9 of reaction sequence 7.
Step 3: 2-Phospho-D-glycerate <=> 3-Phospho-D-glycerate. Reaction R01518 (PGAM1, BPGM), as in step 8 of reaction sequence 7.
Step 4: 3-Phospho-D-glycerate <=> 3-Phospho-D-glyceroyl phosphate. Reaction R01512 (PGK1), as in step 7 of reaction sequence 7.
Step 5: 3-Phospho-D-glyceroyl phosphate <=> D-Glyceraldehyde 3-phosphate. Reaction R01061 (GAPDH), as in step 6 of reaction sequence 7.
Step 6: D-Glyceraldehyde 3-phosphate <=> Glycerone phosphate. Reaction R01015 (TPI1), as in step 5 of reaction sequence 7.
Step 7: Glycerone phosphate + D-Glyceraldehyde 3-phosphate <=> D-Fructose 1,6-bisphosphate. Reaction R01068 (ALDOC), as in step 4 of reaction sequence 7.
Step 8: D-Fructose 1,6-bisphosphate <=> D-Fructose 6-phosphate. D-Fructose 1,6-bisphosphate + H2O <=> D-Fructose 6-phosphate + Orthophosphate (R00762, EC 3.1.3.11). Catalysed by fructose-1,6-bisphosphatase I: 120765176, 120765886.

Reaction sequence 12:
Step 1: (GlcNAc)3 (Man)5 (Asn)1 <=> (GlcNAc)3 (Man)3 (Asn)1. G00013 + 2 H2O <=> G00014 + 2 alpha-D-Mannose (R05984, EC 3.2.1.114). Catalysed by alpha-mannosidase II: MAN2A2 (120758869), MAN2A1 (120765291).
Step 2: (GlcNAc)3 (Man)3 (Asn)1 <=> (GlcNAc)4 (Man)3 (Asn)1. UDP-N-acetyl-D-glucosamine + G00014 <=> UDP + G00015 (R05985, EC 2.4.1.143). Catalysed by alpha-1,6-mannosyl-glycoprotein beta-1,2-N-acetylglucosaminyltransferase: MGAT2 (120754002).
Step 3: (GlcNAc)4 (Man)3 (Asn)1 <=> (GlcNAc)5 (Man)3 (Asn)1. UDP-N-acetyl-D-glucosamine + G00015 <=> UDP + G00019 (R05986, EC 2.4.1.144). Catalysed by beta-1,4-mannosyl-glycoprotein beta-1,4-N-acetylglucosaminyltransferase: MGAT3 (120751915).
Step 4: From the product of step 2: (GlcNAc)4 (Man)3 (Asn)1 <=> (GlcNAc)5 (Man)3 (Asn)1. UDP-N-acetyl-D-glucosamine + G00015 <=> UDP + G00020 (R05987, EC 2.4.1.145). Catalysed by alpha-1,3-mannosylglycoprotein beta-1,4-N-acetylglucosaminyltransferase A/B: MGAT4A (120749435), MGAT4D (120752871), MGAT4B (120759222).
Step 5: (GlcNAc)5 (Man)3 (Asn)1 <=> (GlcNAc)6 (Man)3 (Asn)1. UDP-N-acetyl-D-glucosamine + G00020 <=> UDP + G00021 (R05991, EC 2.4.1.155). Catalysed by alpha-1,3(6)-mannosylglycoprotein beta-1,6-N-acetyl-glucosaminyltransferase: MGAT5 (120754948); mannosyl alpha-1,6-glycoprotein beta-1,6-N-acetyl-glucosaminyltransferase, isozyme B: MGAT5B (120761043).
Step 6: (GlcNAc)6 (Man)3 (Asn)1 <=> (GlcNAc)7 (Man)3 (Asn)1. UDP-N-acetyl-D-glucosamine + G00021 <=> UDP + G00022 (R05992, EC 2.4.1.201). Catalysed by alpha-1,3-mannosylglycoprotein beta-1,4-N-acetylglucosaminyltransferase C: MGAT4C (120752394), 120762679.
Step 7: From the product of step 2: (GlcNAc)4 (Man)3 (Asn)1 <=> Core fucose. GDP-L-fucose + G00015 <=> GDP + Core fucose (R05988, EC 2.4.1.68). Catalysed by glycoprotein 6-alpha-L-fucosyltransferase: FUT8 (120754414).
Step 8: Core fucose <=> (Gal)2 (GlcNAc)4 (LFuc)1 (Man)3 (Asn)1. 2 UDP-D-galactose + Core fucose <=> 2 UDP + G00017 (R05989, EC 2.4.1.38). Catalysed by beta-1,4-galactosyltransferase 1: B4GALT1 (120765371); beta-1,4-galactosyltransferase 2: B4GALT2 (120756303); beta-1,4-galactosyltransferase 3: B4GALT3 (120748334), 120749551.
Step 9: (Gal)2 (GlcNAc)4 (LFuc)1 (Man)3 (Asn)1 <=> DS 3. 2 CMP-N-acetylneuraminate + G00017 <=> 2 CMP + DS 3 (R05990, EC 2.4.3.1). Catalysed by beta-galactoside alpha-2,6-sialyltransferase (sialyltransferase 1): ST6GAL1 (120757300).

Reaction sequence 13:
Step 1: AMP <=> IMP. AMP + H2O <=> IMP + Ammonia (R00181, EC 3.5.4.6). Catalysed by AMP deaminase: AMPD3 (120753703), AMPD2 (120762840), AMPD1 (120762931).
Step 2: IMP <=> Inosine. IMP + H2O <=> Inosine + Orthophosphate (R01126, EC 3.1.3.5). Catalysed by 5'-nucleotidase: NT5C1B (120750242), 120754769, NT5C2 (120755633), NT5M (120759856), NT5C (120761089), NT5C1A (120763212), 120763991; 5'-nucleotidase: NT5E (120750821).
Step 3: From the substrate of step 1: AMP <=> Adenosine. AMP + H2O <=> Adenosine + Orthophosphate (R00183, EC 3.1.3.5). Catalysed by 5'-nucleotidase: NT5C1B, 120754769, NT5C2, NT5M, NT5C, NT5C1A, 120763991; 5'-nucleotidase: NT5E.
Step 4: Adenosine <=> Inosine. Adenosine + H2O <=> Inosine + Ammonia (R01560, EC 3.5.4.4). Catalysed by adenosine deaminase: ADA (120760316); purine-nucleoside/S-methyl-5'-thioadenosine phosphorylase / adenosine deaminase: LACC1; adenosine deaminase CECR1: ADA2 (120751831).
Step 5: Inosine <=> Hypoxanthine. Inosine + Orthophosphate <=> Hypoxanthine + alpha-D-Ribose 1-phosphate (R01863, EC 2.4.2.1). Catalysed by purine-nucleoside phosphorylase: PNP (120748024), 120757947; purine-nucleoside/S-methyl-5'-thioadenosine phosphorylase / adenosine deaminase: LACC1.
Step 6: Hypoxanthine <=> Xanthine. Hypoxanthine + NAD+ + H2O <=> Xanthine + NADH + H+ (R01768, EC 1.17.1.4). Catalysed by xanthine dehydrogenase/oxidase: XDH (120750839). Alternatively: Hypoxanthine + Oxygen + H2O <=> Xanthine + Hydrogen peroxide (R01769, EC 1.17.3.2). Catalysed by xanthine dehydrogenase/oxidase: XDH.
Step 7: Xanthine <=> Urate. Xanthine + NAD+ + H2O <=> Urate + NADH + H+ (R02103, EC 1.17.1.4). Catalysed by xanthine dehydrogenase/oxidase: XDH. Alternatively: Xanthine + H2O + Oxygen <=> Urate + Hydrogen peroxide (R02107, EC 1.17.3.2). Catalysed by xanthine dehydrogenase/oxidase: XDH.

Reaction sequence 14:
Step 1: ADP <=> dADP. dADP + Thioredoxin disulfide + H2O <=> Thioredoxin + ADP (R02017, EC 1.17.4.1). Catalysed by ribonucleoside-diphosphate reductase subunit M1: RRM1 (120747859); ribonucleoside-diphosphate reductase subunit M2: RRM2 (120750270), RRM2B (120756553).
Step 2: dADP <=> dATP. ATP + dADP <=> ADP + dATP (R01137, EC 2.7.4.6). Catalysed by nucleoside-diphosphate kinase: NME6 (120752430), NME4 (120759566), NME3 (120759567), NME2 (120760902), 120760903, NME7 (120765932); adenylate/nucleoside-diphosphate kinase: AK9 (120749825).
Step 3: New starting compound: GDP <=> dGDP. dGDP + Thioredoxin disulfide + H2O <=> GDP + Thioredoxin (R02019, EC 1.17.4.1). Catalysed by ribonucleoside-diphosphate reductase subunit M1: RRM1; ribonucleoside-diphosphate reductase subunit M2: RRM2, RRM2B.
Step 4: dGDP <=> dGTP. ATP + dGDP <=> ADP + dGTP (R01857, EC 2.7.4.6). Catalysed by nucleoside-diphosphate kinase: NME6, NME4, NME3, NME2, 120760903, NME7; adenylate/nucleoside-diphosphate kinase: AK9.
Step 5: New starting compound: CDP <=> dCDP. dCDP + Thioredoxin disulfide + H2O <=> Thioredoxin + CDP (R02024, EC 1.17.4.1). Catalysed by ribonucleoside-diphosphate reductase subunit M1: RRM1; ribonucleoside-diphosphate reductase subunit M2: RRM2, RRM2B.
Step 6: dCDP <=> dCTP. ATP + dCDP <=> ADP + dCTP (R02326, EC 2.7.4.6). Catalysed by nucleoside-diphosphate kinase: NME6, NME4, NME3, NME2, 120760903, NME7; adenylate/nucleoside-diphosphate kinase: AK9.
Step 7: New starting compound: UDP <=> dUDP. dUDP + Thioredoxin disulfide + H2O <=> Thioredoxin + UDP (R02018, EC 1.17.4.1). Catalysed by ribonucleoside-diphosphate reductase subunit M1: RRM1; ribonucleoside-diphosphate reductase subunit M2: RRM2, RRM2B.
Step 8: dUDP <=> dUTP. ATP + dUDP <=> ADP + dUTP (R02331, EC 2.7.4.6). Catalysed by nucleoside-diphosphate kinase: NME6, NME4, NME3, NME2, 120760903, NME7; adenylate/nucleoside-diphosphate kinase: AK9.

Reaction sequence 15 (genes listed for only part of it):
Step 1: UDP-glucose <=> UDP-glucuronate. UDP-glucose + H2O + 2 NAD+ <=> UDP-glucuronate + 2 NADH + 2 H+ (R00286, EC 1.1.1.22). Catalysed by UDPglucose 6-dehydrogenase: UGDH (120753392).
Step 2: UDP-glucuronate <=> beta-D-Glucuronoside. UDP-glucuronate + ROH <=> UDP + beta-D-Glucuronoside (R01383, EC 2.4.1.17). Catalysed by glucuronosyltransferase: 120753570, 120754854, 120754938, 120755014.
Step 3: beta-D-Glucuronoside <=> D-Glucuronate. H2O + beta-D-Glucuronoside <=> D-Glucuronate + Alcohol (R01478, EC 3.2.1.31). Catalysed by beta-glucuronidase: GUSB (120761229); klotho: KL (120748813).
Step 4: D-Glucuronate <=> L-Gulonate. L-Gulonate + NADP+ <=> D-Glucuronate + NADPH + H+ (R01481, EC 1.1.1.2). Catalysed by alcohol dehydrogenase (NADP+): AKR1A1 (120756456).
Step 5: L-Gulonate <=> 3-Dehydro-L-gulonate. L-Gulonate + NAD+ <=> 3-Dehydro-L-gulonate + NADH + H+ (R02640, EC 1.1.1.45). Catalysed by L-gulonate 3-dehydrogenase: CRYL1 (120749425).
Step 6: 3-Dehydro-L-gulonate <=> L-Xylulose. Reaction R01905. No gene is listed for this step.
Step 7: L-Xylulose <=> Xylitol. Xylitol + NADP+ <=> L-Xylulose + NADPH + H+ (R01904, EC 1.1.1.10). Catalysed by L-xylulose reductase: DCXR (120760854).
Step 8: Xylitol <=> D-Xylulose. Xylitol + NAD+ <=> D-Xylulose + NADH + H+ (R01896, EC 1.1.1.14). Catalysed by L-iditol 2-dehydrogenase: SORD (120758651).
Step 9: D-Xylulose <=> D-Xylulose 5-phosphate. ATP + D-Xylulose <=> ADP + D-Xylulose 5-phosphate (R01639, EC 2.7.1.17). Catalysed by xylulokinase: XYLB (120753836).

Reaction sequence 16 (genes listed for only part of it):
Step 1: Heparan sulfate <=> (GlcA)2 (GlcN)1 (GlcNAc)1 (LIdoA)1 (S)4. Heparan sulfate + H2O <=> Heparan sulfate + G13034 (R07811, EC 3.2.1.166, 3.2.1.-). Catalysed by heparanase: HPSE (120752846); heparanase 2: HPSE2 (120755884).
Step 2: (GlcA)2 (GlcN)1 (GlcNAc)1 (LIdoA)1 (S)4 <=> (GlcA)2 (GlcN)1 (GlcNAc)1 (LIdoA)1 (S)3. G13034 + H2O <=> G13035 + Sulfate (R07812, EC 3.1.6.13). Catalysed by iduronate 2-sulfatase: IDS (120762171).
Step 3: (GlcA)2 (GlcN)1 (GlcNAc)1 (LIdoA)1 (S)3 <=> (GlcA)2 (GlcN)1 (GlcNAc)1 (S)3. G13035 + H2O <=> G13036 + L-Iduronic acid (R07813, EC 3.2.1.76). Catalysed by L-iduronidase: IDUA (120765131).
Step 4: (GlcA)2 (GlcN)1 (GlcNAc)1 (S)3 <=> (GlcA)2 (GlcN)1 (GlcNAc)1 (S)2. G13036 + H2O <=> G13037 + Sulfate (R07814, EC 3.10.1.1). Catalysed by N-sulfoglucosamine sulfohydrolase: SGSH (120760829).
Step 5: (GlcA)2 (GlcN)1 (GlcNAc)1 (S)2 <=> (GlcA)2 (GlcNAc)2 (S)2. Acetyl-CoA + G13037 <=> CoA + G13038 (R07815, EC 2.3.1.78). Catalysed by heparan-alpha-glucosaminide N-acetyltransferase: HGSNAT (120752632).
Step 6: (GlcA)2 (GlcNAc)2 (S)2 <=> (GlcA)2 (GlcNAc)1 (S)2. G13038 + H2O <=> G13039 + N-Acetyl-D-glucosamine (R07816, EC 3.2.1.50). Catalysed by alpha-N-acetylglucosaminidase: NAGLU (120763631).
Step 7: (GlcA)2 (GlcNAc)1 (S)2 <=> (GlcA)2 (GlcNAc)1 (S)1. Reaction R07817. No gene is listed for this step.
Step 8: (GlcA)2 (GlcNAc)1 (S)1 <=> (GlcA)1 (GlcNAc)1 (S)1. G13040 + H2O <=> G09660 + D-Glucuronate (R07818, EC 3.2.1.31). Catalysed by beta-glucuronidase: GUSB.
Step 9: (GlcA)1 (GlcNAc)1 (S)1 <=> (GlcA)1 (GlcNAc)1. G09660 + H2O <=> G02632 + Sulfate (R07819, EC 3.1.6.14). Catalysed by N-acetylglucosamine-6-sulfatase: GNS (120751733).

Reaction sequence 17:
Step 1: (6Z,9Z,12Z,15Z,18Z,21Z)-Tetracosahexaenoyl-CoA => (2E,6Z,9Z,12Z,15Z,18Z,21Z)-Tetracosaheptaenoyl-CoA. (6Z,9Z,12Z,15Z,18Z,21Z)-Tetracosahexaenoyl-CoA + Oxygen <=> (2E,6Z,9Z,12Z,15Z,18Z,21Z)-Tetracosaheptaenoyl-CoA + Hydrogen peroxide (R07934, EC 1.3.3.6). Catalysed by acyl-CoA oxidase: ACOX3, ACOX1.
Step 2: (2E,6Z,9Z,12Z,15Z,18Z,21Z)-Tetracosaheptaenoyl-CoA => (3R,6Z,9Z,12Z,15Z,18Z,21Z)-3-Hydroxytetracosahexaenoyl-CoA. (3R,6Z,9Z,12Z,15Z,18Z,21Z)-3-Hydroxytetracosahexaenoyl-CoA <=> (2E,6Z,9Z,12Z,15Z,18Z,21Z)-Tetracosaheptaenoyl-CoA + H2O (R07935, EC 4.2.1.119). Catalysed by (3R)-3-hydroxyacyl-CoA dehydrogenase / 3a,7a,12a-trihydroxy-5b-cholest-24-enoyl-CoA hydratase / enoyl-CoA hydratase 2: HSD17B4 (120765544).
Step 3: (3R,6Z,9Z,12Z,15Z,18Z,21Z)-3-Hydroxytetracosahexaenoyl-CoA => (6Z,9Z,12Z,15Z,18Z,21Z)-3-Oxotetracosahexaenoyl-CoA. (3R,6Z,9Z,12Z,15Z,18Z,21Z)-3-Hydroxytetracosahexaenoyl-CoA + NAD+ <=> (6Z,9Z,12Z,15Z,18Z,21Z)-3-Oxotetracosahexaenoyl-CoA + NADH + H+ (R07936, EC 1.1.1.-). Catalysed by (3R)-3-hydroxyacyl-CoA dehydrogenase / 3a,7a,12a-trihydroxy-5b-cholest-24-enoyl-CoA hydratase / enoyl-CoA hydratase 2: HSD17B4.
Step 4: (6Z,9Z,12Z,15Z,18Z,21Z)-3-Oxotetracosahexaenoyl-CoA => (4Z,7Z,10Z,13Z,16Z,19Z)-Docosahexaenoyl-CoA. (4Z,7Z,10Z,13Z,16Z,19Z)-Docosahexaenoyl-CoA + Acetyl-CoA <=> CoA + (6Z,9Z,12Z,15Z,18Z,21Z)-3-Oxotetracosahexaenoyl-CoA (R07937, EC 2.3.1.16, 2.3.1.176). Catalysed by acetyl-CoA acyltransferase 1: ACAA1; sterol carrier protein 2: SCP2 (120756348).
Step 5: New starting compound: (6Z,9Z,12Z,15Z,18Z)-Tetracosapentaenoyl-CoA => (2E,6Z,9Z,12Z,15Z,18Z)-Tetracosahexaenoyl-CoA. (6Z,9Z,12Z,15Z,18Z)-Tetracosapentaenoyl-CoA + Oxygen <=> (2E,6Z,9Z,12Z,15Z,18Z)-Tetracosahexaenoyl-CoA + Hydrogen peroxide (R07950, EC 1.3.3.6). Catalysed by acyl-CoA oxidase: ACOX3, ACOX1.
Step 6: (2E,6Z,9Z,12Z,15Z,18Z)-Tetracosahexaenoyl-CoA => (3R,6Z,9Z,12Z,15Z,18Z)-3-Hydroxytetracosapentaenoyl-CoA. (3R,6Z,9Z,12Z,15Z,18Z)-3-Hydroxytetracosapentaenoyl-CoA <=> (2E,6Z,9Z,12Z,15Z,18Z)-Tetracosahexaenoyl-CoA + H2O (R07951, EC 4.2.1.119). Catalysed by (3R)-3-hydroxyacyl-CoA dehydrogenase / 3a,7a,12a-trihydroxy-5b-cholest-24-enoyl-CoA hydratase / enoyl-CoA hydratase 2: HSD17B4.
Step 7: (3R,6Z,9Z,12Z,15Z,18Z)-3-Hydroxytetracosapentaenoyl-CoA => (6Z,9Z,12Z,15Z,18Z)-3-Oxotetracosapentaenoyl-CoA. (3R,6Z,9Z,12Z,15Z,18Z)-3-Hydroxytetracosapentaenoyl-CoA + NAD+ <=> (6Z,9Z,12Z,15Z,18Z)-3-Oxotetracosapentaenoyl-CoA + NADH + H+ (R07952, EC 1.1.1.-). Catalysed by (3R)-3-hydroxyacyl-CoA dehydrogenase / 3a,7a,12a-trihydroxy-5b-cholest-24-enoyl-CoA hydratase / enoyl-CoA hydratase 2: HSD17B4.
Step 8: (6Z,9Z,12Z,15Z,18Z)-3-Oxotetracosapentaenoyl-CoA => (4Z,7Z,10Z,13Z,16Z)-Docosapentaenoyl-CoA. (4Z,7Z,10Z,13Z,16Z)-Docosapentaenoyl-CoA + Acetyl-CoA <=> CoA + (6Z,9Z,12Z,15Z,18Z)-3-Oxotetracosapentaenoyl-CoA (R07953, EC 2.3.1.16, 2.3.1.176). Catalysed by acetyl-CoA acyltransferase 1: ACAA1; sterol carrier protein 2: SCP2.

Reaction sequence 18:
Step 1: Glycine <=> 5-Aminolevulinate. Succinyl-CoA + Glycine <=> 5-Aminolevulinate + CoA + CO2 (R00830, EC 2.3.1.37). Catalysed by 5-aminolevulinate synthase: ALAS1 (120758108).
Step 2: 5-Aminolevulinate <=> Porphobilinogen. 2 5-Aminolevulinate <=> Porphobilinogen + 2 H2O (R00036, EC 4.2.1.24). Catalysed by porphobilinogen synthase: ALAD (120761896).
Step 3: Porphobilinogen <=> Hydroxymethylbilane. 4 Porphobilinogen + H2O <=> Hydroxymethylbilane + 4 Ammonia (R00084, EC 2.5.1.61). Catalysed by hydroxymethylbilane synthase: HMBS (120762518).
Step 4: Hydroxymethylbilane <=> Uroporphyrinogen III. Hydroxymethylbilane <=> Uroporphyrinogen III + H2O (R03165, EC 4.2.1.75). Catalysed by uroporphyrinogen-III synthase: UROS (120756151).
Step 5: Uroporphyrinogen III <=> Coproporphyrinogen III. Uroporphyrinogen III <=> Coproporphyrinogen III + 4 CO2 (R03197, EC 4.1.1.37). Catalysed by uroporphyrinogen decarboxylase: UROD (120756782).
Step 6: Coproporphyrinogen III <=> Protoporphyrinogen IX. Coproporphyrinogen III + Oxygen <=> Protoporphyrinogen IX + 2 CO2 + 2 H2O (R03220, EC 1.3.3.3). Catalysed by coproporphyrinogen III oxidase: CPOX (120749498).
Step 7: Protoporphyrinogen IX <=> Protoporphyrin. Protoporphyrinogen IX + 3 Oxygen <=> Protoporphyrin + 3 Hydrogen peroxide (R03222, EC 1.3.3.4). Catalysed by protoporphyrinogen/coproporphyrinogen III oxidase: PPOX (120748324).
Step 8: Protoporphyrin <=> Heme. Protoporphyrin + Fe2+ <=> Heme + 2 H+ (R00310, EC 4.98.1.1). Catalysed by protoporphyrin/coproporphyrin ferrochelatase: FECH (120765587).

Reaction sequence 19:
Step 1: (25S)-3alpha,7alpha,12alpha-Trihydroxy-5beta-cholestan-26-oyl-CoA <=> (24E)-3alpha,7alpha,12alpha-Trihydroxy-5beta-cholest-24-enoyl-CoA. (25S)-3alpha,7alpha,12alpha-Trihydroxy-5beta-cholestan-26-oyl-CoA + Acceptor <=> (24E)-3alpha,7alpha,12alpha-Trihydroxy-5beta-cholest-24-enoyl-CoA + Reduced acceptor (R08735, EC 1.17.99.3). Catalysed by 3alpha,7alpha,12alpha-trihydroxy-5beta-cholestanoyl-CoA 24-hydroxylase: ACOX2 (120758395).
Step 2: (24E)-3alpha,7alpha,12alpha-Trihydroxy-5beta-cholest-24-enoyl-CoA <=> (24R,25R)-3alpha,7alpha,12alpha,24-Tetrahydroxy-5beta-cholestanoyl-CoA. (24R,25R)-3alpha,7alpha,12alpha,24-Tetrahydroxy-5beta-cholestanoyl-CoA <=> (24E)-3alpha,7alpha,12alpha-Trihydroxy-5beta-cholest-24-enoyl-CoA + H2O (R04813, EC 4.2.1.107). Catalysed by (3R)-3-hydroxyacyl-CoA dehydrogenase / 3a,7a,12a-trihydroxy-5b-cholest-24-enoyl-CoA hydratase / enoyl-CoA hydratase 2: HSD17B4.
Step 3: (24R,25R)-3alpha,7alpha,12alpha,24-Tetrahydroxy-5beta-cholestanoyl-CoA <=> 3alpha,7alpha,12alpha-Trihydroxy-5beta-24-oxocholestanoyl-CoA. (24R,25R)-3alpha,7alpha,12alpha,24-Tetrahydroxy-5beta-cholestanoyl-CoA + NAD+ <=> 3alpha,7alpha,12alpha-Trihydroxy-5beta-24-oxocholestanoyl-CoA + NADH + H+ (R04812, EC 1.1.1.-). Catalysed by (3R)-3-hydroxyacyl-CoA dehydrogenase / 3a,7a,12a-trihydroxy-5b-cholest-24-enoyl-CoA hydratase / enoyl-CoA hydratase 2: HSD17B4.
Step 4: 3alpha,7alpha,12alpha-Trihydroxy-5beta-24-oxocholestanoyl-CoA <=> Choloyl-CoA. Propanoyl-CoA + Choloyl-CoA <=> CoA + 3alpha,7alpha,12alpha-Trihydroxy-5beta-24-oxocholestanoyl-CoA (R03719, EC 2.3.1.176). Catalysed by sterol carrier protein 2: SCP2.

The pathway described above: Metabolic pathways - Hirundo rustica (Barn swallow)
KEGG pathway hrt01100
